Nucleotide Salvage Pathway in an organism or community that the file does not name
Subsystem of E_coli_ED1a (behzadk/ParaGEM), a genome-scale metabolic model of an organism or community that the file does not name. It holds 145 reactions and 103 genes.
The model file names no subsystems; reactions are grouped by the subsystem or pathway that their identifiers have in BiGG, VMH, KEGG or MetaCyc, so a group may be only a fragment of its pathway.

1. 2',3'-cyclic-nucleotide phosphodiesterase (UMP) (periplasm) (23PDE2pp), EC 3.1.4.16
   2',3'-Cyclic UMP + H2O -> 3'-UMP + H+  (periplasm)
   Genes: CAR11172_2

2. 3'-nucleotidase (UMP) (periplasm) (3NTD2pp), EC 3.1.3.6
   3'-UMP + H2O -> Phosphate + Uridine  (periplasm)
   Genes: CAR11172_2

3. 2',3'-cyclic-nucleotide phosphodiesterase (CMP) (periplasm) (23PDE4pp), EC 3.1.4.16
   2',3'-Cyclic CMP + H2O -> 3'-cmp + H+  (periplasm)
   Genes: CAR11172_2

4. 3'-nucleotidase (CMP) (periplasm) (3NTD4pp), EC 3.1.3.6
   3'-cmp + H2O -> Cytidine + Phosphate  (periplasm)
   Genes: CAR11172_2

5. 2',3'-cyclic-nucleotide phosphodiesterase (AMP) (periplasm) (23PDE7pp), EC 3.1.4.16
   2',3'-Cyclic AMP + H2O -> 3'-AMP + H+  (periplasm)
   Genes: CAR11172_2

6. 3'-nucleotidase (AMP) (periplasm) (3NTD7pp), EC 3.1.3.6
   3'-AMP + H2O -> Adenosine + Phosphate  (periplasm)
   Genes: CAR11172_2

7. 2',3'-cyclic-nucleotide phosphodiesterase (GMP) (periplasm) (23PDE9pp), EC 3.1.4.16
   2',3'-Cyclic GMP + H2O -> 3'-GMP + H+  (periplasm)
   Genes: CAR11172_2

8. 3'-nucleotidase (GMP) (periplasm) (3NTD9pp), EC 3.1.3.6
   3'-GMP + H2O -> Guanosine + Phosphate  (periplasm)
   Genes: CAR11172_2

9. Adenylate kinase (ADK1), EC 2.7.4.3
   AMP + ATP <-> 2 ADP  (cytosol)
   Genes: CAR06707_1

10. Adentylate kinase (GTP) (ADK3), EC 2.7.4.4
   AMP + GTP <-> ADP + GDP  (cytosol)
   Genes: CAR06707_1

11. Adenylate cyclase (ADNCYC), EC 4.6.1.1
   ATP -> CAMP + Diphosphate  (cytosol)
   Genes: CAR10467_1

12. 3',5'-cyclic-nucleotide phosphodiesterase (PDE1), EC 3.1.4.53
   CAMP + H2O -> AMP + H+  (cytosol)
   Genes: CAR07002_1 or CAR07832_2 or CAR09847_2 or CAR10891_2

13. ADPribose diphosphatase (ADPRDP), EC 3.6.1.13
   ADPribose + H2O -> AMP + 2 H+ + Alpha-D-Ribose 5-phosphate  (cytosol)
   Genes: CAR07214_1 or CAR09849_2 or CAR10193_2

14. AMP nucleosidase (AMPN), EC 3.2.2.4
   AMP + H2O -> Adenine + Alpha-D-Ribose 5-phosphate  (cytosol)
   Genes: CAR08351_1

15. Adenine deaminase (ADD), EC 3.5.4.2
   Adenine + H+ + H2O -> Hypoxanthine + Ammonium  (cytosol)
   Genes: CAR10344_1

16. Hypoxanthine dehydrogenase (HXAND), EC 1.17.1.4
   H2O + Hypoxanthine + NAD+ -> H+ + NADH + Xanthine  (cytosol)
   Genes: CAR09492_2 or (CAR09339_1 and CAR09484_2 and CAR09485_2)

17. Purine-nucleoside phosphorylase (Xanthosine) (PUNP7), EC 2.4.2.1
   Phosphate + Xanthosine <-> Alpha-D-Ribose 1-phosphate + Xanthine  (cytosol)
   Genes: CAR09026_2 or CAV18213_1

18. Purine-nucleoside phosphorylase (Adenosine) (PUNP1), EC 2.4.2.1
   Adenosine + Phosphate <-> Adenine + Alpha-D-Ribose 1-phosphate  (cytosol)
   Genes: CAR09026_2 or CAV18213_1

19. Adenine phosphoribosyltransferase (ADPT), EC 2.4.2.8
   Adenine + 5-Phospho-alpha-D-ribose 1-diphosphate -> AMP + Diphosphate  (cytosol)
   Genes: CAR06702_1

20. Purine-nucleoside phosphorylase (Deoxyadenosine) (PUNP2), EC 2.4.2.1
   Deoxyadenosine + Phosphate <-> 2-Deoxy-D-ribose 1-phosphate + Adenine  (cytosol)
   Genes: CAR09026_2 or CAV18213_1

21. Deoxyuridine phosphorylase (DURIPP), EC 2.4.2.4
   Deoxyuridine + Phosphate <-> 2-Deoxy-D-ribose 1-phosphate + Uracil  (cytosol)
   Genes: CAR11204_1 or CAV18213_1

22. Purine-nucleoside phosphorylase (Deoxyguanosine) (PUNP4), EC 2.4.2.4
   Deoxyguanosine + Phosphate <-> 2-Deoxy-D-ribose 1-phosphate + Guanine  (cytosol)
   Genes: CAR09026_2 or CAV18213_1

23. Purine-nucleoside phosphorylase (Deoxyinosine) (PUNP6), EC 2.4.2.4
   Deoxyinosine + Phosphate <-> 2-Deoxy-D-ribose 1-phosphate + Hypoxanthine  (cytosol)
   Genes: CAR09026_2 or CAV18213_1

24. Thymidine phosphorylase (TMDPP), EC 2.4.2.4
   Phosphate + Thymidine <-> 2-Deoxy-D-ribose 1-phosphate + Thymine  (cytosol)
   Genes: CAR11204_1

25. Hypoxanthine phosphoribosyltransferase (Hypoxanthine) (HXPRT), EC 2.4.2.8
   Hypoxanthine + 5-Phospho-alpha-D-ribose 1-diphosphate -> IMP + Diphosphate  (cytosol)
   Genes: CAR06352_1 or CAR06486_1

26. 5'-nucleotidase (IMP) (NTD11), EC 3.1.3.5
   H2O + IMP -> Inosine + Phosphate  (cytosol)
   Genes: CAR06714_1 or CAR09362_2

27. Inosine hydrolase (INSH), EC 3.2.2.8
   H2O + Inosine -> Hypoxanthine + D-Ribose  (cytosol)
   Genes: CAR06250_1

28. Purine-nucleoside phosphorylase (Inosine) (PUNP5), EC 2.4.2.15
   Inosine + Phosphate <-> Hypoxanthine + Alpha-D-Ribose 1-phosphate  (cytosol)
   Genes: CAR09026_2 or CAV18213_1

29. Purine-nucleoside phosphorylase (Guanosine) (PUNP3), EC 2.4.2.15
   Guanosine + Phosphate <-> Guanine + Alpha-D-Ribose 1-phosphate  (cytosol)
   Genes: CAR09026_2 or CAV18213_1

30. Guanine deaminase (GUAD), EC 3.5.4.3
   Guanine + H+ + H2O -> Ammonium + Xanthine  (cytosol)
   Genes: CAR09500_2

31. Xanthine dehydrogenase (XAND), EC 1.17.1.4
   H2O + NAD+ + Xanthine -> H+ + NADH + Urate  (cytosol)
   Genes: CAR09492_2 or (CAR09339_1 and CAR09484_2 and CAR09485_2)

32. Xanthine phosphoribosyltransferase (XPPT), EC 2.4.2.8
   5-Phospho-alpha-D-ribose 1-diphosphate + Xanthine -> Diphosphate + Xanthosine 5'-phosphate  (cytosol)
   Genes: CAR06486_1

33. 5'-nucleotidase (XMP) (NTD10), EC 3.1.3.5
   H2O + Xanthosine 5'-phosphate -> Phosphate + Xanthosine  (cytosol)
   Genes: CAR06714_1 or CAR09362_2

34. Xanthosine hydrolase (XTSNH), EC 3.2.2.1
   H2O + Xanthosine -> D-Ribose + Xanthine  (cytosol)
   Genes: CAR06250_1

35. Guanine phosphoribosyltransferase (GUAPRT), EC 2.4.2.8
   Guanine + 5-Phospho-alpha-D-ribose 1-diphosphate -> GMP + Diphosphate  (cytosol)
   Genes: CAR06352_1 or CAR06486_1

36. Guanylate kinase (GMP:ATP) (GK1), EC 2.7.4.8
   ATP + GMP <-> ADP + GDP  (cytosol)
   Genes: CAR10460_2

37. 5'-nucleotidase (GMP) (NTD9), EC 3.1.3.5
   GMP + H2O -> Guanosine + Phosphate  (cytosol)
   Genes: CAR06714_1 or CAR09362_2

38. Guanosine kinase (GSNK), EC 2.7.1.73
   ATP + Guanosine -> ADP + GMP + H+  (cytosol)
   Genes: CAR06710_1

39. Pyrimidine-nucleoside phosphorylase (uracil) (PYNP2r), EC 2.4.2.3
   Phosphate + Uridine <-> Alpha-D-Ribose 1-phosphate + Uracil  (cytosol)
   Genes: CAR10504_1

40. Dihydrouracil dehydrogenase (NAD) (DURADx), EC 1.3.1.1
   5,6-dihydrouracil + NAD+ <-> H+ + NADH + Uracil  (cytosol)
   Genes: CAR08626_1 and CAR08774_2

41. Pyrimidine oxygenase (PYROX)
   H+ + NADH + O2 + Uracil -> NAD+ + Ureidoacrylate peracid  (cytosol)
   Genes: CAR07364_1 and CAR07369_1

42. Peroxyureidoacrylate hydrolase (URACPAH), EC 3.5.1.110
   H2O + Ureidoacrylate peracid -> Carbamate + H+ + Peroxyaminoacrylate  (cytosol)
   Genes: CAR07368_1

43. Carbamate deaminase (CBMD), EC 4.2.1.104
   Carbamate + 2 H+ -> CO2 + Ammonium  (cytosol)
   Genes: none (spontaneous)

44. Peroxyaminoacrylate reductase (POAACR)
   NADH + Peroxyaminoacrylate -> 3-Aminoacrylate + H2O + NAD+  (cytosol)
   Genes: CAR07367_1

45. 3-aminoacrylate hydrolase (3AMACHYD), EC 3.5.1.-
   3-Aminoacrylate + H+ + H2O -> Malonate semialdehyde + Ammonium  (cytosol)
   Genes: CAR07366_1

46. Malonic semialdehyde reductase (MSAR), EC 1.1.1.298
   H+ + Malonate semialdehyde + NADPH -> 3-Hydroxypropanoate + NADP+  (cytosol)
   Genes: CAR07365_1 or CAR07843_1

47. Uracil phosphoribosyltransferase (UPPRT), EC 2.4.2.9
   5-Phospho-alpha-D-ribose 1-diphosphate + Uracil -> Diphosphate + UMP  (cytosol)
   Genes: CAR09091_2

48. 5'-nucleotidase (UMP) (NTD2), EC 3.1.3.5
   H2O + UMP -> Phosphate + Uridine  (cytosol)
   Genes: CAR06714_1 or CAR09362_2 or CAR10616_2 or CAV18205_1

49. Uridine kinase (GTP:Uridine) (URIK2), EC 2.7.1.48
   GTP + Uridine -> GDP + H+ + UMP  (cytosol)
   Genes: CAR08596_2

50. UMP kinase (UMPK), EC 2.7.4.4
   ATP + UMP <-> ADP + UDP  (cytosol)
   Genes: CAR06396_1 or CAR07139_1

51. Insosine kinase (INSK), EC 2.7.1.73
   ATP + Inosine -> ADP + H+ + IMP  (cytosol)
   Genes: CAR06710_1

52. Ap4A synthetase (AP4AS), EC 2.7.7
   2 ATP + H+ -> P1,P4-Bis(5'-adenosyl) tetraphosphate + Diphosphate  (cytosol)
   Genes: CAR09360_1 or CAR10822_1

53. Ap4A hydrolase (AP4AH), EC 3.6.1.41
   P1,P4-Bis(5'-adenosyl) tetraphosphate + H2O -> 2 ADP + 2 H+  (cytosol)
   Genes: CAR06273_1 or CAR08234_2 or CAR09203_1

54. ATP amine hydrolysis (spontaneous) (ATPHs), EC 3.5.4.18
   ATP + H+ + H2O -> ITP + Ammonium  (cytosol)
   Genes: none (spontaneous)

55. Adentylate kinase (ITP) (ADK4)
   AMP + ITP <-> ADP + IDP  (cytosol)
   Genes: CAR06707_1

56. Nucleoside-triphosphatase (ITP) (NTP10), EC 3.6.1.5
   H2O + ITP -> H+ + IDP + Phosphate  (cytosol)
   Genes: CAR11051_2 or CAR11218_1

57. Nucleoside triphosphate pyrophosphorylase (itp) (NTPP9), EC 3.6.1.8
   H2O + ITP -> H+ + IMP + Diphosphate  (cytosol)
   Genes: CAR09571_2

58. Cytosine deaminase (CSND), EC 3.5.4.1
   Cytosine + H+ + H2O -> Ammonium + Uracil  (cytosol)
   Genes: CAR06564_1 or CAR06580_1 or CAR09014_1

59. Cytidylate kinase (CMP) (CYTK1), EC 2.7.4.25
   ATP + CMP <-> ADP + CDP  (cytosol)
   Genes: CAR07139_1

60. Nucleoside-diphosphate kinase (ATP:CDP) (NDPK3), EC 2.7.4.6
   ATP + CDP <-> ADP + CTP  (cytosol)
   Genes: CAR06707_1 or CAR09118_2

61. Nucleoside-triphosphatase (CTP) (NTP5), EC 3.6.1.5
   CTP + H2O -> CDP + H+ + Phosphate  (cytosol)
   Genes: CAR11051_2

62. Ribonucleoside-diphosphate reductase (CDP) (RNDR3), EC 1.17.4.1
   CDP + Reduced thioredoxin -> DCDP + H2O + Oxidized thioredoxin  (cytosol)
   Genes: CAR06728_1 or (CAR08881_2 and CAR08882_2) or (CAR09296_2 and CAR09297_2) or (CAR06728_1 and CAR08881_2 and CAR08882_2) or (CAR08881_2 and CAR08882_2 and CAR09039_1) or (CAR08881_2 and CAR08882_2 and CAR10446_1)

63. Cytidylate kinase (dCMP) (CYTK2), EC 2.7.4.25
   ATP + DCMP <-> ADP + DCDP  (cytosol)
   Genes: CAR07139_1

64. Nucleoside-diphosphate kinase (ATP:dCDP) (NDPK7), EC 2.7.4.6
   ATP + DCDP <-> ADP + DCTP  (cytosol)
   Genes: CAR06707_1 or CAR09118_2

65. DCTP deaminase (DCTPD), EC 3.5.4.13
   DCTP + H+ + H2O -> DUTP + Ammonium  (cytosol)
   Genes: CAR08595_2

66. DUTP diphosphatase (DUTPDP), EC 3.6.1.23
   DUTP + H2O -> DUMP + H+ + Diphosphate  (cytosol)
   Genes: CAR08898_2 or CAR10311_1

67. 5'-nucleotidase (dUMP) (NTD1), EC 3.1.3.89
   DUMP + H2O -> Deoxyuridine + Phosphate  (cytosol)
   Genes: CAR06714_1 or CAR08936_2 or CAR09362_2 or CAR10616_2 or CAV18205_1

68. Deoxyuridine kinase (ATP:Deoxyuridine) (DURIK1), EC 2.7.1.21
   ATP + Deoxyuridine -> ADP + DUMP + H+  (cytosol)
   Genes: CAR07588_1

69. Thymidylate synthase (TMDS), EC 2.1.1.45
   DUMP + 5,10-Methylenetetrahydrofolate -> 7,8-Dihydrofolate + DTMP  (cytosol)
   Genes: CAR09443_2

70. DTMP kinase (DTMPK), EC 2.7.4.9
   ATP + DTMP <-> ADP + DTDP  (cytosol)
   Genes: CAR07442_1

71. Nucleoside-diphosphate kinase (ATP:dTDP) (NDPK4), EC 2.7.4.6
   ATP + DTDP <-> ADP + DTTP  (cytosol)
   Genes: CAR06707_1 or CAR09118_2

72. Nucleoside triphosphate pyrophosphorylase (dttp) (NTPP7), EC 3.6.1.19
   DTTP + H2O -> DTMP + H+ + Diphosphate  (cytosol)
   Genes: CAR08898_2 or CAR09394_2

73. 5'-nucleotidase (dTMP) (NTD5), EC 3.1.3.89
   DTMP + H2O -> Phosphate + Thymidine  (cytosol)
   Genes: CAR06714_1 or CAR08936_2 or CAR09362_2 or CAR10616_2 or CAV18205_1

74. Thymidine kinase (ATP:thymidine) (TMDK1), EC 2.7.1.21
   ATP + Thymidine -> ADP + DTMP + H+  (cytosol)
   Genes: CAR07588_1

75. Uridylate kinase (dUMP) (URIDK2r), EC 2.7.4.9
   ATP + DUMP <-> ADP + DUDP  (cytosol)
   Genes: CAR06396_1

76. Nucleoside-diphosphate kinase (ATP:dUDP) (NDPK6), EC 2.7.4.6
   ATP + DUDP <-> ADP + DUTP  (cytosol)
   Genes: CAR06707_1 or CAR09118_2

77. Nucleoside triphosphate pyrophosphorylase (dctp) (NTPP3), EC 3.6.1.65
   DCTP + H2O -> DCMP + H+ + Diphosphate  (cytosol)
   Genes: CAR08057_1 or CAR08898_2 or CAR09394_2

78. 5'-nucleotidase (dCMP) (NTD3), EC 3.1.3.89
   DCMP + H2O -> Deoxycytidine + Phosphate  (cytosol)
   Genes: CAR06714_1 or CAR08936_2 or CAR09362_2

79. Deoxycytidine deaminase (DCYTD), EC 3.5.4.5
   Deoxycytidine + H+ + H2O -> Deoxyuridine + Ammonium  (cytosol)
   Genes: CAR08771_2

80. Ribonucleoside-diphosphate reductase (CDP) (glutaredoxin) (RNDR3b)
   CDP + Glutaredoxin (reduced) -> DCDP + Glutaredoxin (oxidized) + H2O  (cytosol)
   Genes: (CAR07018_1 and CAR09296_2 and CAR09297_2) or (CAR07409_1 and CAR09296_2 and CAR09297_2) or (CAR08046_2 and CAR09296_2 and CAR09297_2) or (CAR09296_2 and CAR09297_2 and CAR10284_1)

81. Nucleoside triphosphate pyrophosphorylase (ctp) (NTPP4), EC 3.6.1.8
   CTP + H2O -> CMP + H+ + Diphosphate  (cytosol)
   Genes: CAR08057_1 or CAR09394_2

82. Ribonucleoside triphosphate reductase  CTP (RNTR3), EC 1.17.4.2
   CTP + Reduced thioredoxin -> DCTP + H2O + Oxidized thioredoxin  (cytosol)
   Genes: CAR11048_1

83. Ribonucleoside-triphosphate reductase (CTP) (flavodoxin) (RNTR3c)
   CTP + Flavodoxin (reduced) - obsolete -> DCTP + H2O + Flavodoxin (oxidized) - obsolete  (cytosol)
   Genes: (CAR06872_1 and CAR11048_1) or (CAR09365_1 and CAR11048_1) or (CAR06872_1 and CAR10734_2 and CAR11048_1 and CAV18075_1) or (CAR09365_1 and CAR10734_2 and CAR11048_1 and CAV18075_1)

84. Ribonucleoside-triphosphate reductase (CTP) (flavodoxin) (RNTR3c2)
   CTP + 2 Flavodoxin reduced + 2 H+ -> DCTP + 2 Flavodoxin semi oxidized + H2O  (cytosol)
   Genes: (CAR06872_1 and CAR11048_1) or (CAR09365_1 and CAR11048_1) or (CAR06872_1 and CAR10734_2 and CAR11048_1 and CAV18075_1) or (CAR09365_1 and CAR10734_2 and CAR11048_1 and CAV18075_1)

85. Diguanylate cyclase (DGUNC)
   2 GTP -> 2 Diphosphate + Cyclic diguanosine monophosphate  (cytosol)
   Genes: CAR06316_1 or CAR06317_1 or CAR06569_1 or CAR06618_1 or CAR07003_1 or CAR07694_2 or CAR07749_2 or CAR07862_2 or CAR08182_2 or CAR08409_2 or CAR08956_1 or CAR08995_2 or CAR10202_2

86. GTP amine hydrolysis (spontaneous) (GTPHs)
   GTP + H+ + H2O -> Ammonium + XTP  (cytosol)
   Genes: none (spontaneous)

87. Nucleoside triphosphate pyrophosphorylase (xtp) (NTPP11), EC 3.6.1.66
   H2O + XTP -> H+ + Diphosphate + Xanthosine 5'-phosphate  (cytosol)
   Genes: CAR09571_2

88. Guanylate cyclase (GUACYC), EC 4.6.1.2
   GTP -> 3',5'-Cyclic GMP + Diphosphate  (cytosol)

89. 3',5'-cyclic-nucleotide phosphodiesterase (PDE4), EC 3.1.4.35
   3',5'-Cyclic GMP + H2O -> GMP + H+  (cytosol)
   Genes: CAR07832_2 or CAR09847_2 or CAR10891_2

90. Linear diguanylate phosphodiesterase (LDGUNPD)
   H2O + 5-Phosphoguanylyl(3->5)guanosine -> 2 GMP + H+  (cytosol)

91. Nucleoside-diphosphate kinase (ATP:GDP) (NDPK1), EC 2.7.4.6
   ATP + GDP <-> ADP + GTP  (cytosol)
   Genes: CAR06707_1 or CAR09118_2

92. Nucleoside-diphosphate kinase (ATP:UDP) (NDPK2), EC 2.7.4.6
   ATP + UDP <-> ADP + UTP  (cytosol)
   Genes: CAR06707_1 or CAR09118_2

93. Nucleoside triphosphate pyrophosphorylase (utp) (NTPP8), EC 3.6.1.8
   H2O + UTP -> H+ + Diphosphate + UMP  (cytosol)
   Genes: CAR09394_2

94. Ribonucleoside triphosphate reductase  UTP (RNTR4), EC 1.17.4.2
   Reduced thioredoxin + UTP -> DUTP + H2O + Oxidized thioredoxin  (cytosol)
   Genes: CAR11048_1

95. Ribonucleoside-triphosphate reductase (UTP) (flavodoxin) (RNTR4c)
   UTP + Flavodoxin (reduced) - obsolete -> DUTP + H2O + Flavodoxin (oxidized) - obsolete  (cytosol)
   Genes: (CAR06872_1 and CAR11048_1) or (CAR09365_1 and CAR11048_1) or (CAR06872_1 and CAR10734_2 and CAR11048_1 and CAV18075_1) or (CAR09365_1 and CAR10734_2 and CAR11048_1 and CAV18075_1)

96. Ribonucleoside-triphosphate reductase (UTP) (flavodoxin) (RNTR4c2)
   2 Flavodoxin reduced + 2 H+ + UTP -> DUTP + 2 Flavodoxin semi oxidized + H2O  (cytosol)
   Genes: (CAR06872_1 and CAR11048_1) or (CAR09365_1 and CAR11048_1) or (CAR06872_1 and CAR10734_2 and CAR11048_1 and CAV18075_1) or (CAR09365_1 and CAR10734_2 and CAR11048_1 and CAV18075_1)

97. Nicotinate-nucleotide adenylyltransferase (NNATr), EC 2.7.7.18
   ATP + H+ + Nicotinate D-ribonucleotide <-> Deamino-NAD+ + Diphosphate  (cytosol)
   Genes: CAR06843_1

98. 5'-nucleotidase (XMP) (NTD10pp), EC 3.1.3.5
   H2O + Xanthosine 5'-phosphate -> Phosphate + Xanthosine  (periplasm)
   Genes: CAR06714_1 or CAR10885_2

99. 5'-nucleotidase (IMP) (NTD11pp), EC 3.1.3.5
   H2O + IMP -> Inosine + Phosphate  (periplasm)
   Genes: CAR06714_1 or CAR10885_2

100. 5'-nucleotidase (dIMP) (periplasm) (NTD12pp)
   DIMP + H2O -> Deoxyinosine + Phosphate  (periplasm)
   Genes: CAR06714_1 or CAR10885_2

101. 5'-nucleotidase (dUMP) (NTD1pp), EC 3.1.3.89
   DUMP + H2O -> Deoxyuridine + Phosphate  (periplasm)
   Genes: CAR06714_1 or CAR10885_2

102. 5'-nucleotidase (UMP) (NTD2pp), EC 3.1.3.5
   H2O + UMP -> Phosphate + Uridine  (periplasm)
   Genes: CAR06714_1 or CAR10885_2

103. 5'-nucleotidase (dCMP) (NTD3pp), EC 3.1.3.89
   DCMP + H2O -> Deoxycytidine + Phosphate  (periplasm)
   Genes: CAR06714_1 or CAR10885_2

104. 5'-nucleotidase (CMP) (NTD4), EC 3.1.3.91
   CMP + H2O -> Cytidine + Phosphate  (cytosol)
   Genes: CAR06714_1 or CAR09362_2

105. Cytidine deaminase (CYTD), EC 3.5.4.5
   Cytidine + H+ + H2O -> Ammonium + Uridine  (cytosol)
   Genes: CAR08771_2

106. Cytidine kinase (GTP) (CYTDK2), EC 2.7.1.48
   Cytidine + GTP -> CMP + GDP + H+  (cytosol)
   Genes: CAR08596_2

107. 5'-nucleotidase (CMP) (NTD4pp), EC 3.1.3.91
   CMP + H2O -> Cytidine + Phosphate  (periplasm)
   Genes: CAR06714_1 or CAR10885_2

108. 5'-nucleotidase (dTMP) (NTD5pp), EC 3.1.3.89
   DTMP + H2O -> Phosphate + Thymidine  (periplasm)
   Genes: CAR06714_1 or CAR10885_2

109. 5'-nucleotidase (dAMP) (NTD6pp), EC 3.1.3.89
   DAMP + H2O -> Deoxyadenosine + Phosphate  (periplasm)
   Genes: CAR06714_1 or CAR10885_2

110. 5'-nucleotidase (AMP) (NTD7), EC 3.1.3.5
   AMP + H2O -> Adenosine + Phosphate  (cytosol)
   Genes: CAR06714_1 or CAR09362_2

111. Adenosine deaminase (ADA), EC 3.5.4.4
   Adenosine + H+ + H2O -> Inosine + Ammonium  (cytosol)
   Genes: CAR08016_2

112. Adenosine kinase (ADNK1), EC 2.7.1.74
   Adenosine + ATP -> ADP + AMP + H+  (cytosol)
   Genes: CAR06707_1

113. 5'-nucleotidase (AMP) (NTD7pp), EC 3.1.3.5
   AMP + H2O -> Adenosine + Phosphate  (periplasm)
   Genes: CAR06714_1 or CAR10885_2

114. 5'-nucleotidase (dGMP) (NTD8pp), EC 3.1.3.89
   DGMP + H2O -> Deoxyguanosine + Phosphate  (periplasm)
   Genes: CAR06714_1 or CAR10885_2

115. 5'-nucleotidase (GMP) (NTD9pp), EC 3.1.3.5
   GMP + H2O -> Guanosine + Phosphate  (periplasm)
   Genes: CAR06714_1 or CAR10885_2

116. Nucleoside-triphosphatase (GTP) (NTP3), EC 3.6.5.6
   GTP + H2O -> GDP + H+ + Phosphate  (cytosol)
   Genes: CAR11051_2

117. Nucleoside-triphosphatase (GTP) (periplasm) (NTP3pp), EC 3.6.5.6
   GTP + H2O -> GDP + H+ + Phosphate  (periplasm)
   Genes: CAR07266_1

118. Nucleoside triphosphate pyrophosphorylase (gtp) (NTPP2), EC 3.6.1.8
   GTP + H2O -> GMP + H+ + Diphosphate  (cytosol)
   Genes: CAR06323_1 or CAR09394_2

119. Nucleoside triphosphate pyrophosphorylase (atp) (NTPP6), EC 3.6.1.8
   ATP + H2O -> AMP + H+ + Diphosphate  (cytosol)
   Genes: CAR09394_2

120. Nucleoside triphosphate tripolyhydrolase (NTPTP2)
   GTP + H2O -> Guanosine + Inorganic triphosphate  (cytosol)
   Genes: CAR06387_1

121. Ribonucleoside-diphosphate reductase (ADP) (RNDR1), EC 1.17.4.1
   ADP + Reduced thioredoxin -> DADP + H2O + Oxidized thioredoxin  (cytosol)
   Genes: CAR06728_1 or (CAR08881_2 and CAR08882_2) or (CAR06728_1 and CAR08881_2 and CAR08882_2) or (CAR08881_2 and CAR08882_2 and CAR09039_1) or (CAR08881_2 and CAR08882_2 and CAR10446_1)

122. Deoxyadenylate kinase (DADK), EC 2.7.4.3
   ATP + DAMP <-> ADP + DADP  (cytosol)
   Genes: CAR06707_1 or CAR09874_2

123. Nucleoside-diphosphate kinase (ATP:dADP) (NDPK8), EC 2.7.4.6
   ATP + DADP <-> ADP + DATP  (cytosol)
   Genes: CAR06707_1 or CAR09118_2

124. DATP amine hydrolysis (spontaneous) (DATPHs)
   DATP + H+ + H2O -> DITP + Ammonium  (cytosol)
   Genes: none (spontaneous)

125. Nucleoside triphosphate pyrophosphorylase (ditp) (NTPP10), EC 3.6.1.66
   DITP + H2O -> DIMP + H+ + Diphosphate  (cytosol)
   Genes: CAR09571_2

126. 5'-nucleotidase (dIMP) (NTD12)
   DIMP + H2O -> Deoxyinosine + Phosphate  (cytosol)
   Genes: CAR08936_2 or CAR09362_2

127. Nucleoside triphosphate pyrophosphorylase (datp) (NTPP5), EC 3.6.1.19
   DATP + H2O -> DAMP + H+ + Diphosphate  (cytosol)
   Genes: CAR08262_2 or CAR09394_2

128. 5'-nucleotidase (dAMP) (NTD6), EC 3.1.3.89
   DAMP + H2O -> Deoxyadenosine + Phosphate  (cytosol)
   Genes: CAR06714_1 or CAR08936_2 or CAR09362_2

129. Deoxyadenosine deaminase (DADA), EC 3.5.4.4
   Deoxyadenosine + H+ + H2O -> Deoxyinosine + Ammonium  (cytosol)
   Genes: CAR08016_2

130. Ribonucleoside-diphosphate reductase (ADP) (glutaredoxin) (RNDR1b)
   ADP + Glutaredoxin (reduced) -> DADP + Glutaredoxin (oxidized) + H2O  (cytosol)
   Genes: (CAR07018_1 and CAR09296_2 and CAR09297_2) or (CAR07409_1 and CAR09296_2 and CAR09297_2) or (CAR08046_2 and CAR09296_2 and CAR09297_2) or (CAR09296_2 and CAR09297_2 and CAR10284_1)

131. Ribonucleoside-diphosphate reductase (GDP) (RNDR2), EC 1.17.4.1
   GDP + Reduced thioredoxin -> DGDP + H2O + Oxidized thioredoxin  (cytosol)
   Genes: CAR06728_1 or (CAR08881_2 and CAR08882_2) or (CAR06728_1 and CAR08881_2 and CAR08882_2) or (CAR08881_2 and CAR08882_2 and CAR09039_1) or (CAR08881_2 and CAR08882_2 and CAR10446_1)

132. Deoxyguanylate kinase (dGMP:ATP) (DGK1), EC 2.7.4.8
   ATP + DGMP <-> ADP + DGDP  (cytosol)
   Genes: CAR10460_2

133. Nucleoside-diphosphate kinase (ATP:dGDP) (NDPK5), EC 2.7.4.6
   ATP + DGDP <-> ADP + DGTP  (cytosol)
   Genes: CAR06707_1 or CAR09118_2

134. Nucleoside triphosphate pyrophosphorylase (dgtp) (NTPP1), EC 3.6.1.19
   DGTP + H2O -> DGMP + H+ + Diphosphate  (cytosol)
   Genes: CAR06323_1 or CAR09394_2

135. 5'-nucleotidase (dGMP) (NTD8), EC 3.1.3.89
   DGMP + H2O -> Deoxyguanosine + Phosphate  (cytosol)
   Genes: CAR06714_1 or CAR08936_2 or CAR09362_2

136. Nucleoside triphosphate tripolyhydrolase (NTPTP1), EC 3.1.5.1
   DGTP + H2O -> Deoxyguanosine + Inorganic triphosphate  (cytosol)
   Genes: CAR06387_1

137. Ribonucleoside-diphosphate reductase (GDP) (glutaredoxin) (RNDR2b)
   GDP + Glutaredoxin (reduced) -> DGDP + Glutaredoxin (oxidized) + H2O  (cytosol)
   Genes: (CAR07018_1 and CAR09296_2 and CAR09297_2) or (CAR07409_1 and CAR09296_2 and CAR09297_2) or (CAR08046_2 and CAR09296_2 and CAR09297_2) or (CAR09296_2 and CAR09297_2 and CAR10284_1)

138. Ribonucleoside-diphosphate reductase (UDP) (RNDR4), EC 1.17.4.1
   Reduced thioredoxin + UDP -> DUDP + H2O + Oxidized thioredoxin  (cytosol)
   Genes: CAR06728_1 or (CAR08881_2 and CAR08882_2) or (CAR06728_1 and CAR08881_2 and CAR08882_2) or (CAR08881_2 and CAR08882_2 and CAR09039_1) or (CAR08881_2 and CAR08882_2 and CAR10446_1)

139. Ribonucleoside-diphosphate reductase (UDP) (glutaredoxin) (RNDR4b)
   Glutaredoxin (reduced) + UDP -> DUDP + Glutaredoxin (oxidized) + H2O  (cytosol)
   Genes: (CAR07018_1 and CAR09296_2 and CAR09297_2) or (CAR07409_1 and CAR09296_2 and CAR09297_2) or (CAR08046_2 and CAR09296_2 and CAR09297_2) or (CAR09296_2 and CAR09297_2 and CAR10284_1)

140. Ribonucleoside triphosphate reductase  ATP (RNTR1), EC 1.17.4.2
   ATP + Reduced thioredoxin -> DATP + H2O + Oxidized thioredoxin  (cytosol)
   Genes: CAR11048_1

141. Ribonucleoside-triphosphate reductase (ATP) (flavodoxin) (RNTR1c)
   ATP + Flavodoxin (reduced) - obsolete -> DATP + H2O + Flavodoxin (oxidized) - obsolete  (cytosol)
   Genes: (CAR06872_1 and CAR11048_1) or (CAR09365_1 and CAR11048_1) or (CAR06872_1 and CAR10734_2 and CAR11048_1 and CAV18075_1) or (CAR09365_1 and CAR10734_2 and CAR11048_1 and CAV18075_1)

142. Ribonucleoside-triphosphate reductase (ATP) (flavodoxin) (RNTR1c2)
   ATP + 2 Flavodoxin reduced + 2 H+ -> DATP + 2 Flavodoxin semi oxidized + H2O  (cytosol)
   Genes: (CAR06872_1 and CAR11048_1) or (CAR09365_1 and CAR11048_1) or (CAR06872_1 and CAR10734_2 and CAR11048_1 and CAV18075_1) or (CAR09365_1 and CAR10734_2 and CAR11048_1 and CAV18075_1)

143. Ribonucleoside triphosphate reductase  GTP (RNTR2), EC 1.17.4.2
   GTP + Reduced thioredoxin -> DGTP + H2O + Oxidized thioredoxin  (cytosol)
   Genes: CAR11048_1

144. Ribonucleoside-triphosphate reductase (GTP) (flavodoxin) (RNTR2c)
   GTP + Flavodoxin (reduced) - obsolete -> DGTP + H2O + Flavodoxin (oxidized) - obsolete  (cytosol)
   Genes: (CAR06872_1 and CAR11048_1) or (CAR09365_1 and CAR11048_1) or (CAR06872_1 and CAR10734_2 and CAR11048_1 and CAV18075_1) or (CAR09365_1 and CAR10734_2 and CAR11048_1 and CAV18075_1)

145. Ribonucleoside-triphosphate reductase (GTP) (flavodoxin) (RNTR2c2)
   2 Flavodoxin reduced + GTP + 2 H+ -> DGTP + 2 Flavodoxin semi oxidized + H2O  (cytosol)
   Genes: (CAR06872_1 and CAR11048_1) or (CAR09365_1 and CAR11048_1) or (CAR06872_1 and CAR10734_2 and CAR11048_1 and CAV18075_1) or (CAR09365_1 and CAR10734_2 and CAR11048_1 and CAV18075_1)